SRR9222439.asm1 (Gibbons-Lab/2021_microbiome_course_data): Folate biosynthesis
Organism: an organism or community that the file does not name
4 reactions and 4 genes.
The model file names no subsystems; reactions are grouped by the subsystem or pathway that their identifiers have in BiGG, VMH, KEGG or MetaCyc, so a group may be only a fragment of its pathway.

1. DACL
   4-aminobenzoate-glutamate + H2O + H+ <=> 4-Aminobenzoate + D-Glutamate  (cytosol)
   Genes: k141_19_30 or k141_56_26

2. Dihydropteroate synthase (DHPS)
   2 Amino 4 hydroxy 6 hydroxymethyl 7 8 dihydropteridine + 4-Aminobenzoate => Dihydropteroate + H2O  (cytosol)
   Genes: k141_76_244
   MetaNetX MNXR142732

3. Dihydroneopterin aldolase (DHNPA_1)
   Dihydroneopterin => 2 Amino 4 hydroxy 6 hydroxymethyl 7 8 dihydropteridine + Glycolaldehyde  (cytosol)
   Genes: k141_76_245
   MetaNetX MNXR138235

4. 5,6,7,8-Tetrahydrofolate:NAD+ oxidoreductase (THFOR1), EC 1.5.1.3
   Folate + 2 H+ + 2 NADH => 2 NAD+ + 5,6,7,8-Tetrahydrofolate  (cytosol)
   KEGG R00937; MetaNetX MNXR104809

Genes: k141_19_30, k141_56_26, k141_76_245, k141_76_244